AGORA2 Lactococcus lactis subsp cremoris A76: Exchange/demand reaction
Organism: Lactococcus lactis subsp cremoris A76
149 reactions and 110 genes.
Reactions are grouped by the subsystem they have in other AGORA2 strains.

reaction | equation | compartment | EC | gene rule | PMID
Demand for ATP, Cytosolic | ATP + H2O → ADP + H+ + phosphate | cytoplasm | - | - | -
DNA replication | → DNA replication | cytoplasm | - | LLH_RS02415 and LLH_RS06270 and (LLH_RS09650 or LLH_RS12300 or LLH_RS10910) and LLH_RS09900 and LLH_RS12180 and LLH_RS05825 and LLH_RS08280 and LLH_RS07270 and LLH_RS10410 and LLH_RS05855 and LLH_RS06725 and LLH_RS00005 and LLH_RS07690 and LLH_RS12160 and LLH_RS02285 and LLH_RS07250 and LLH_RS09870 and unknown gene and (LLH_RS03175 or LLH_RS08585) and LLH_RS04045 and LLH_RS00010 and unknown gene and LLH_RS06730 | -
Protein biosynthesis | → Protein biosynthesis | cytoplasm | - | LLH_RS06665 and LLH_RS11500 and LLH_RS12695 and LLH_RS02135 and LLH_RS08225 and LLH_RS02570 and LLH_RS10760 and LLH_RS03805 and LLH_RS01655 and LLH_RS02800 and LLH_RS00080 and LLH_RS12165 and LLH_RS10630 and LLH_RS10535 and LLH_RS12640 and LLH_RS11620 and LLH_RS11545 and LLH_RS12635 and LLH_RS11520 and (LLH_RS09065 or LLH_RS00625 or LLH_RS11675) and unknown gene and LLH_RS11515 and LLH_RS12045 and LLH_RS01050 and LLH_RS01055 and LLH_RS05655 and LLH_RS02750 and LLH_RS08620 and LLH_RS00630 and LLH_RS11375 and LLH_RS11540 and LLH_RS11600 and unknown gene and LLH_RS01440 and LLH_RS05730 and unknown gene and LLH_RS11580 and LLH_RS11555 and LLH_RS11565 and LLH_RS11220 and LLH_RS11625 and LLH_RS00305 and LLH_RS11560 and LLH_RS01060 and LLH_RS12700 and LLH_RS07865 and LLH_RS11035 and LLH_RS02210 and LLH_RS03720 and LLH_RS06670 and LLH_RS08370 and LLH_RS10750 and LLH_RS10635 and LLH_RS02795 and LLH_RS04545 and LLH_RS05735 and LLH_RS11575 and unknown gene and LLH_RS02855 and LLH_RS11510 and LLH_RS00865 and LLH_RS11645 and LLH_RS11590 and LLH_RS11595 and LLH_RS01195 and LLH_RS11640 and LLH_RS11635 and LLH_RS11605 and LLH_RS03645 and LLH_RS11550 and LLH_RS11610 and LLH_RS10385 and LLH_RS11630 and LLH_RS05645 and LLH_RS04410 and LLH_RS11615 and LLH_RS12155 | -
RNA transcription | → RNA transcription | cytoplasm | - | LLH_RS00850 and LLH_RS02270 and LLH_RS03055 and LLH_RS08285 and unknown gene and LLH_RS04570 and unknown gene and LLH_RS08510 and LLH_RS02275 and LLH_RS04595 and LLH_RS11505 and LLH_RS09645 and LLH_RS03050 | -
Boundary reactions, cytoplasm, leaves the system: 4-Hydroxy-benzyl alcohol; 5-deoxyribose; 5-Methylthio-D-ribose; glycolaldehyde; Hydroquinone; teichuronic acid (GlcA + GalNac, 45 repeating unit).
Boundary reactions, cytoplasm, both ways: 4,5-dihydroxy-2,3-pentanedione; Produced biomass; Peptidoglycan polymer (n-1 subunits).
Boundary reactions, extracellular, both ways: meso-2,6-Diaminoheptanedioate; 2-Oxobutanoate; 4-Aminobutanoate; 4-Aminobenzoate; 5-Methyltetrahydrofolate; 7-Aminoclonazepam; Acetate; N-acetyl-D-glucosamine; Adenine; Adenosine; L-alanine; L-alanyl-L-aspartate; L-alanyl-L-glutamine; L-alanyl-L-glutamate; L-alanylglycine; L-alanyl-L-histidine; L-alanyl-L-leucine; L-alanyl-L-threonine; 7-Amino Nitrozepam; L-arabinose; Arbutin; L-arginine; Arsenobetaine; L-aspartate; Biotin; calcium(2+); Cadmium; cellobiose; L-cysteinylglycine; Chitin; Chloramphenicol; Chloride; Carbon dioxide; Co2+; crotonobetaine; Cu2+; L-cysteine; Clonazepam; Gemcitabine; 2,2-Difluorodeoxyuridine; Diacetyl; 2-deoxy-D-ribose; Fe2+; Fe3+; Ferrichrome; Folate; Formate; D-Fructose; D-Galactose; galactitol; D-Glucosamine; gamma-butyrobetaine; D-glucose; D-gluconate; L-glutamine; L-glutamate; Glycine; Glycyl-L-asparagine; Glycyl-L-aspartate; glycine betaine; Glycerol; Gly-Cys; Glycyl-L-glutamine; Glycyl-L-glutamate; Glycylleucine; Glycyl-L-methionine; Glycylphenylalanine; Glycylproline; Glycyl-L-tyrosine; proton; Water; Hydrogen sulfide; Hg2+; L-histidine; Hypoxanthine; L-isoleucine; potassium; D-lactate; L-lactate; Lactose; L-leucine; L-lysine; Maltose; Maltohexaose; maltotriose; D-Mannose; D-Methionine; L-methionine; L-methionyl-L-alanine; L-methionine-R-sulfoxide; L-Methionine Sulfoxide; magnesium; Mn2+; D-Mannitol; Menaquinone 7; Menaquinone 8; Sodium; Nicotinate; Nicotinamide; Nitrosochloramphenicol; Ammonium; NMN; Nitrite; Nitrazepam, Benzalin, Neozepam; O2; Ornithine; Lead; Protoheme; hydrogenphosphate; (R)-Pantothenate; L-proline; Putrescine; Pyridoxamine; Pyridoxal; Pyridoxine; Ubiquinone-8; D-ribose; Riboflavin; Salicin; D-glucitol; L-serine; sulfate; Spermidine; Succinate; Sucrose; 5,6,7,8-Tetrahydrofolate; Thiamin; L-threonine; Trehalose; uracil; Urea; L-valine; Xanthine; aldehydo-D-xylose; Xylooligosaccharide, xylotetraose; Zinc.